Pathway: Cyanoamino acid metabolism - Halomonas sp. A020
KEGG pathway haaz00460
Organism: Halomonas sp. A020 (Prokaryotes > Bacteria > other Gammaproteobacteria > Halomonas)
The steps and any description are KEGG's general ones. This genome's genes are matched to them by orthology.
Class: Metabolism > Metabolism of other amino acids

## Reactions
  L-Asparagine => L-Aspartate. L-Asparagine + H2O <=> L-Aspartate + Ammonia (R00485, EC 3.5.1.1). Catalysed by L-asparaginase: HaloA020_03550, ansA (HaloA020_27680).
  3-Cyano-L-alanine => gamma-Glutamyl-beta-cyanoalanine. 3-Cyano-L-alanine + L-Glutamate <=> gamma-Glutamyl-beta-cyanoalanine + H2O (R03970, EC 2.3.2.2). Catalysed by gamma-glutamyltranspeptidase / glutathione hydrolase: HaloA020_20200, HaloA020_27560.
  3-Aminopropiononitrile => gamma-Glutamyl-beta-aminopropiononitrile. 3-Aminopropiononitrile + L-Glutamate <=> gamma-Glutamyl-beta-aminopropiononitrile + H2O (R03971, EC 2.3.2.2). Catalysed by gamma-glutamyltranspeptidase / glutathione hydrolase: HaloA020_20200, HaloA020_27560.
  Glycine <=> L-Serine. 5,10-Methylenetetrahydrofolate + Glycine + H2O <=> Tetrahydrofolate + L-Serine (R00945, EC 2.1.2.1). Catalysed by glycine hydroxymethyltransferase: glyA2_1 (HaloA020_23390), glyA2_2 (HaloA020_36430).
